Generated by homology with MetaCyc database (JunGeng/Microbiota-D3): L-histidine degradation VI
Organism: Intestinibacter bartlettii DSM 16795
3 reactions and 3 genes.

reaction | equation | compartment | EC | gene rule | PMID
histidase | L-histidine => ammonium + urocanate | system | 4.3.1.3 | hutH [WP_007285904.1] | -
urocanase | urocanate + H2O => 4-imidazolone-5-propanoate | system | 4.2.1.49 | hutU [WP_007285903.1] | -
imidazolone-5-propionate hydrolase;imidazole propionase;imidazolonepropionase | 4-imidazolone-5-propanoate + H2O => N-formimino-L-glutamate | system | 3.5.2.7 | hutI [WP_039905479.1] | 16990261